Pathway: Oxidative phosphorylation - Escherichia coli JJ1886
KEGG pathway ecoj00190
Organism: Escherichia coli JJ1886 (Prokaryotes > Bacteria > Enterobacteria > Escherichia)
The steps and any description are KEGG's general ones. This genome's genes are matched to them by orthology.
Class: Metabolism > Energy metabolism

Reactions:
Succinate + Quinone => Fumarate + Hydroquinone. Quinone + Succinate <=> Hydroquinone + Fumarate (R02164, EC 1.3.5.1). Catalysed by succinate dehydrogenase flavoprotein subunit: sdhA (P423_03560); succinate dehydrogenase iron-sulfur subunit: sdhB (P423_03565); succinate dehydrogenase cytochrome b subunit: sdhC (P423_03550); succinate dehydrogenase membrane anchor subunit: sdhD (P423_03555); succinate dehydrogenase flavoprotein subunit: P423_23150; succinate dehydrogenase iron-sulfur subunit: P423_23145; succinate dehydrogenase subunit C: P423_23140; succinate dehydrogenase subunit D: P423_23135.
Ubiquinone + NADH + H+ => Ubiquinol + NAD+. Ubiquinone + NADH + H+ + 4 H+ <=> Ubiquinol + NAD+ + 4 H+ (R11945, EC 7.1.1.2). Catalysed by NADH-quinone oxidoreductase subunit A: P423_12775; NADH-quinone oxidoreductase subunit B: P423_12770; NADH-quinone oxidoreductase subunit E: P423_12760; NADH-quinone oxidoreductase subunit F: P423_12755; NADH-quinone oxidoreductase subunit G: P423_12750; NADH-quinone oxidoreductase subunit H: P423_12745; NADH-quinone oxidoreductase subunit I: P423_12740; NADH-quinone oxidoreductase subunit J: P423_12735; NADH-quinone oxidoreductase subunit K: P423_12730; NADH-quinone oxidoreductase subunit L: P423_12725; NADH-quinone oxidoreductase subunit M: P423_12720; NADH-quinone oxidoreductase subunit N: P423_12715; NADH-quinone oxidoreductase subunit C/D: P423_12765.

Other genes on the map:
P423_05960: NADH dehydrogenase [K03885; EC 1.6.5.9]
P423_02175: protoheme IX farnesyltransferase [K02257; EC 2.5.1.141]
P423_02180: cytochrome O ubiquinol oxidase [K02300]
P423_02185: cytochrome O ubiquinol oxidase [K02299]
P423_02190: cytochrome O ubiquinol oxidase [K02298; EC 7.1.1.3]
P423_02195: cytochrome O ubiquinol oxidase [K02297; EC 7.1.1.3]
P423_05370: cytochrome BD oxidase subunit I [K00425; EC 7.1.1.7]
P423_03615: cytochrome BD oxidase subunit I [K00425; EC 7.1.1.7]
P423_05375: cytochrome BD oxidase subunit II [K00426; EC 7.1.1.7]
P423_03620: cytochrome BD oxidase subunit II [K00426; EC 7.1.1.7]
P423_03625: hypothetical protein [K00424; EC 7.1.1.7]
P423_20715: F0F1 ATP synthase subunit alpha [K02111; EC 7.1.2.2, 7.2.2.1]
P423_20705: F0F1 ATP synthase subunit beta [K02112; EC 7.1.2.2, 7.2.2.1]
P423_20710: F0F1 ATP synthase subunit gamma [K02115]
P423_20720: F0F1 ATP synthase subunit delta [K02113]
atpC (P423_20700): F0F1 ATP synthase subunit epsilon [K02114]
P423_20735: F0F1 ATP synthase subunit A [K02108]
P423_20725: F0F1 ATP synthase subunit B [K02109]
P423_20730: F0F1 ATP synthase subunit C [K02110]
P423_23545: inorganic pyrophosphatase [K01507; EC 3.6.1.1]
P423_13715: polyphosphate kinase [K00937; EC 2.7.4.1]

Modules complete in this genome:
Fumarate reductase, prokaryotes (M00150)
Cytochrome bd ubiquinol oxidase (M00153)
NADH:quinone oxidoreductase, prokaryotes (M00144)
Succinate dehydrogenase, prokaryotes (M00149)
Cytochrome o ubiquinol oxidase (M00417)
F-type ATPase, prokaryotes and chloroplasts (M00157)
